Path2Models BMID000000141083: Lysine degradation
Organism: Veillonella parvula (strain ATCC 10790 / DSM 2008 / JCM 12972 / Te3)
3 reactions and 3 genes.
The model assigns no subsystems; reactions are grouped by the KEGG pathway of their KEGG reaction, so a group may be only a fragment of its pathway. Arrows are two-way because the pipeline did not curate directions.

1. Acetyl-CoA:acetyl-CoA C-acetyltransferase, EC 2.3.1.16, 2.3.1.9
   CoA + acetoacetyl-CoA(4-) <=> 2 acetyl-CoA(4-)  (intracellular)
   Genes: Vpar_0651
   KEGG R00238

2. D-Lysine:2-oxocarboxylate aminotransferase, EC 2.6.1.21
   a 2-oxocarboxylate + D-lysinium(1+) <=> a D-amino acid + 6-amino-2-oxohexanoic acid zwitterion  (intracellular)
   Genes: Vpar_0421
   KEGG R02851

3. (S)-3-Hydroxybutanoyl-CoA hydro-lyase, EC 4.2.1.-, 4.2.1.116, 4.2.1.17, 4.2.1.55
   H2O + crotonoyl-CoA(4-) <=> (S)-3-hydroxybutanoyl-CoA(4-)  (intracellular)
   Genes: MetaCyc_GHOS_1493_MONOMER
   KEGG R03026

Genes: Vpar_0651, Vpar_0421, MetaCyc_GHOS_1493_MONOMER